One subsystem of ic_1306 (pascalaldo/bigg_models_data), a genome-scale metabolic model of an organism or community that the file does not name: 3 reactions and 5 genes.

- Phosphoenolpyruvate [cytosol] + D Galactosamine [periplasm] => D Galactosamine 6 phosphate [cytosol] + Pyruvate [cytosol]. D Galactosamine transport via PEPPyr periplasm, encoded by c3891 and c3895 and c3896 and c3897.
- H2O + D Galactosamine 6 phosphate => D Tagatose 6 phosphate + Ammonium in the cytosol. N Acetyl D Galactosamine 6 phosphate isomerase (EC 3.5.99, 5.3.1.-), encoded by c3898.
- N Acetyl D galactosamine 6 phosphate + H2O => D Galactosamine 6 phosphate + Ammonium in the cytosol. D Galactosamine 6 phosphate isomerase, encoded by c3898.

Subsystem: Alternate Carbon source